Cholesterol metabolism in Escherichia coli FDA507
Subsystem of AGORA2 Escherichia coli FDA507, a genome-scale metabolic model of Escherichia coli FDA507, version 2.01. It holds 5 reactions and 6 genes.

- Dimethylallyl diphosphate + Isopentenyl diphosphate -> Geranyl diphosphate + Diphosphate in the cytosol. Dimethylallyltranstransferase (EC 2.5.1.1), encoded by (BD37_RS22610 or WP_000347215.1) and unknown gene and (WP_001047341.1 or BD37_RS06150) and unknown gene.
- Geranyl diphosphate + Isopentenyl diphosphate -> Farnesyl diphosphate + Diphosphate in the cytosol. Geranyltranstransferase (EC 2.5.1.10), encoded by unknown genes and (WP_001047341.1 or BD37_RS06150) and (BD37_RS22610 or WP_000347215.1)) or (WP_000347215.1 or BD37_RS22610).
- Farnesyl diphosphate + Isopentenyl diphosphate -> 2-trans,6-trans,10-trans-geranylgeranyl diphosphate(3-) + Diphosphate in the cytosol. Farnesyltranstransferase (EC 2.5.1.29), encoded by BD37_RS06150 or WP_001047341.1.
- Farnesyl diphosphate + Isopentenyl diphosphate -> Diphosphate + trans,trans,cis-Geranylgeranyl diphosphate in the cytosol. Farnesyltranstransferase (Trans, Trans, Cis-Geranylgeranyl Diphosphate-Generating) (EC 2.5.1.-), encoded by BD37_RS23985.
- H+ + NADH + O2 + squalene -> (S)-2,3-epoxysqualene + H2O + NAD+ in the cytosol. Squalene epoxidase (nad[c]), encoded by WP_000649830.1.

Genes: BD37_RS22610, WP_000347215.1, WP_001047341.1, BD37_RS06150, BD37_RS23985, WP_000649830.1